A KEGG organism pathway
Organism: Clostridium acetobutylicum ATCC 824 (Prokaryotes > Bacteria > Clostridia > Clostridium)
Projected from a reference pathway through KEGG orthologs, so not all of it need apply to this organism.

Genes
* fliE (CA_C2163): flagellar hook-basal body protein FliE [K02408]
* fliF (CA_C2162): flagellar MS-ring protein [K02409]
* fliG (CA_C2161): flagellar motor switch protein G [K02410]
* fliH (CA_C2160): flagellar assembly protein FliH [K02411]
* fliL (CA_C2159): flagellar-Type ATPase [K02412; EC 7.4.2.8]
* fliJ (CA_C2158): flagellar protein FliJ [K02413]
* fliK (CA_C2157): flagellar hook-length control protein fliK [K02414]
* fliL (CA_C2152): flagellar protein FliL [K02415]
* FliM (CA_C2216): flagellar switch protein FliM [K02416]
* fliY (CA_C2215): flagellar motor switch protein [K02417]
* fliZ (CA_C2151): flagellar biosynthesis protein FliZ [K02418]
* fliP (CA_C2150): flagellar biosynthesis protein FliP [K02419]
* fliQ (CA_C2149): flagellar biosynthesis protein FliQ [K02420]
* flhA (CA_C2147): flagellar biosynthesis protein FlhA [K02400]
* fliR_flhB (CA_C2148): bifunctional flagellar biosynthesis protein FliR/FlhB [K13820]
* flgB (CA_C2165): flagellar basal-body rod protein FlgB [K02387]
* flgC (CA_C2164): flagellar basal body rod protein FlgC [K02388]
* flgD (CA_C2156): flagellar hook assembly protein FlgD [K02389]
* flgE (CA_C2154): flagellar hook protein FlgE [K02390]
* flgG (CA_C2140): flagellar basal body rod protein FlgG [K02391]
* flgG (CA_C2139): flagellar basal body rod protein FlgG [K02392]
* FlgK (CA_C2212): flagellar hook-associated protein FlgK [K02396]
* flgL (CA_C2211): flagellin [K02397]
* CA_C2167: flagellin family protein [K02406]
* hag (CA_C2203): flagellin family hook-associated protein [K02406]
* CA_C1555: flagellin [K02406]
* CA_C1634: flagellin [K02406]
* fliD (CA_C2205): flagellar hook-associated protein FliD [K02407]
* fliS (CA_C2206): flagellar protein FliS [K02422]
* motA (CA_C0304): chemotaxis protein MotA [K02556]
* motA (CA_C1846): flagellar motor protein MotA [K02556]
* motB (CA_C0305): chemotaxis protein MotA [K02557]
* motB (CA_C1845): flagellar motor protein MotB [K02557]
* flgm (CA_C2214): flagellin synthesis regulator FlgM [K02398]
* CA_C3325: amino acid binding protein [K02424]
* sigA (CA_C1300): RNA polymerase sigma factor RpoD [K03086]
* rpoN (CA_C0707): RNA polymerase factor sigma-54 [K03092]
* sigD (CA_C2143): sigma factor of SigD/WhiG family [K02405]

This pathway is Flagellar assembly - Clostridium acetobutylicum ATCC 824.
KEGG pathway cac02040
Class: Cellular Processes > Cell motility
